The Consensus Genome-Scale Metabolic Model of Yeast (hongzhonglu/digital_cell_course): Glycolysis / gluconeogenesis
Organism: Saccharomyces cerevisiae S288C
24 reactions and 41 genes.

- acetaldehyde + H+ + NADH => ethanol + NAD in the mitochondrion. mitochondrial alcohol dehydrogenase (EC 1.1.1.1), encoded by ADH4 or ADH3. PMID 12499363. KEGG R00754; MetaNetX MNXR95725.
- D-fructose 1-phosphate <=> D-glyceraldehyde + dihydroxyacetone phosphate in the cytoplasm. D-fructose 1-phosphate D-glyceraldehyde-3-phosphate-lyase (EC 4.1.2.13), encoded by FBA1. KEGG R02568; MetaNetX MNXR99460.
- D-fructose 1,6-bisphosphate <=> dihydroxyacetone phosphate + glyceraldehyde 3-phosphate in the cytoplasm. fructose-bisphosphate aldolase (EC 4.1.2.13), encoded by FBA1. PMID 8435847. MetaNetX MNXR124532.
- sedoheptulose 1,7-bisphosphate <=> D-erythrose 4-phosphate + dihydroxyacetone phosphate in the cytoplasm. sedoheptulose 1,7-bisphosphate D-glyceraldehyde-3-phosphate-lyase (EC 4.1.2.13), encoded by FBA1. KEGG R01829; MetaNetX MNXR99461.
- dihydroxyacetone phosphate <=> glyceraldehyde 3-phosphate in the cytoplasm. triose-phosphate isomerase (EC 5.3.1.1), encoded by TPI1. PMID 6759603. KEGG R01015; MetaNetX MNXR104918.
- glyceraldehyde 3-phosphate + NAD + phosphate <=> 1,3-bisphospho-D-glycerate + H+ + NADH in the cytoplasm. glyceraldehyde-3-phosphate dehydrogenase (EC 1.2.1.12), encoded by TDH3 or TDH1 or TDH2. PMID 3905788. KEGG R01061; MetaNetX MNXR100040.
- 1,3-bisphospho-D-glycerate <=> 2,3-bisphospho-D-glyceric acid + H+ in the cytoplasm. diphosphoglyceromutase (EC 5.4.2.11), encoded by GPM1. PMID 6313356. KEGG R01662; MetaNetX MNXR107112.
- 1,3-bisphospho-D-glycerate + ADP <=> 3-phosphonato-D-glycerate(3-) + ATP in the cytoplasm. phosphoglycerate kinase (EC 2.7.2.3), encoded by PGK1. PMID 6347186. KEGG R01512; MetaNetX MNXR102538.
- 3-phosphonato-D-glycerate(3-) <=> 2-phospho-D-glyceric acid in the cytoplasm. phosphoglycerate mutase (EC 5.4.2.11), encoded by YOR283W or GPM1. PMID 3033435. KEGG R01518; MetaNetX MNXR102547.
- 2-phospho-D-glyceric acid <=> H2O + phosphoenolpyruvate in the cytoplasm. enolase (EC 4.2.1.11), encoded by ERR2 or ENO1 or ENO2 or ERR3 or ERR1. PMID 7520111. KEGG R00658; MetaNetX MNXR97932.
- ADP + H+ + phosphoenolpyruvate => ATP + pyruvate in the cytoplasm. pyruvate kinase (EC 2.7.1.40), encoded by CDC19 or PYK2. PMID 6185493. KEGG R00200; MetaNetX MNXR103371.
- H+ + pyruvate => acetaldehyde + CO2 in the cytoplasm. pyruvate decarboxylase (EC 4.1.1.-, 4.1.1.1, 4.1.1.43, 4.1.1.74), encoded by PDC6 or PDC1 or PDC5. KEGG R00224; MetaNetX MNXR103379.
- acetaldehyde + H2O + NADP(+) => acetate + 2 H+ + NADPH in the cytoplasm. aldehyde dehydrogenase (acetaldehyde, NADP) (EC 1.2.1.4), encoded by ALD6. PMID 15256563. KEGG R00711; MetaNetX MNXR95750.
- acetaldehyde + H+ + pyruvate => (R)-acetoin + CO2 in the cytoplasm. pyruvate decarboxylase (acetoin-forming) (EC 4.1.1.-, 4.1.1.1, 4.1.1.43, 4.1.1.74), encoded by PDC6 or PDC1 or PDC5. PMID 12902239. MetaNetX MNXR103380.
- acetaldehyde + H+ + NADH => ethanol + NAD in the cytoplasm. alcohol dehydrogenase, (acetaldehyde to ethanol) (EC 1.1.1.1), encoded by ADH5 or ADH1. PMID 12499363. KEGG R00754; MetaNetX MNXR95725.
- acetaldehyde + H2O + NAD => acetate + 2 H+ + NADH in the cytoplasm. acetaldehyde dehydrogenase (EC 1.2.1.3), encoded by HFD1 or ALD2 or ALD5 or ALD4. KEGG R00710; MetaNetX MNXR95749. MetaNetX ID curated (PR #220) | KEGG ID curated (PR #220) | model.S(601,851) curated (PR #222)
- ATP + D-fructose => ADP + D-fructose 6-phosphate + H+ in the cytoplasm. hexokinase (D-fructose:ATP) (EC 2.7.1.1), encoded by NGK1 or HXK1 or HXK2. KEGG R00760; MetaNetX MNXR106668.
- D-glucose 6-phosphate <=> D-fructose 6-phosphate in the cytoplasm. glucose-6-phosphate isomerase (EC 5.3.1.9), encoded by PGI1. PMID 8435847. KEGG R00771; MetaNetX MNXR106678. alternative MetaNetX ID MNXR130328 (PR #220)
- ATP + D-fructose 6-phosphate => ADP + D-fructose 1,6-bisphosphate + H+ in the cytoplasm. phosphofructokinase (EC 2.7.1.11), encoded by PFK1 and PFK2. PMID 3007939. KEGG R00756; MetaNetX MNXR106666.
- ATP + D-glucose => ADP + D-glucose 6-phosphate + H+ in the cytoplasm. hexokinase (D-glucose:ATP) (EC 2.7.1.1, 2.7.1.2), encoded by NGK1 or GLK1 or HXK1 or HXK2 or EMI2. PMID 6394965. KEGG R00299; MetaNetX MNXR100612.
- ATP + D-mannose => ADP + D-mannose 6-phosphate + H+ in the cytoplasm. hexokinase (D-mannose:ATP) (EC 2.7.1.1), encoded by NGK1 or HXK1 or HXK2. KEGG R01326; MetaNetX MNXR95795.
- ATP + sedoheptulose 7-phosphate => ADP + H+ + sedoheptulose 1,7-bisphosphate in the cytoplasm. phosphofructokinase (s7p) (EC 2.7.1.11), encoded by PFK1 and PFK2. KEGG R01843; MetaNetX MNXR102510.
- CoA + NAD + pyruvate => acetyl-CoA + CO2 + NADH in the mitochondrion. pyruvate dehydrogenase (EC 1.2.4.1, 1.8.1.4, 2.3.1.12), encoded by PDB1 and PDA1 and LPD1 and PDX1 and LAT1. PMID 8433986. KEGG R00209; MetaNetX MNXR102425.
- alpha-D-Glucose 6-phosphate <=> beta-D-Glucose 6-phosphate in the cytoplasm. alpha-D-Glucose 6-phosphate ketol-isomerase (EC 5.1.3.15), encoded by YMR099C. KEGG R02739; MetaNetX MNXR99911. added after new annotation (PR #142)